One subsystem of Oscillatoria-nigro-viridis (paromita98/RECONSTRUCTION-OF-GENOME-SCALE-METABOLIC-MODEL), a genome-scale metabolic model of an organism or community that the file does not name: 3 reactions.

1. rxn04674, EC 2.1.1.163
   S-Adenosyl-L-methionine + Demethylphylloquinone → H+ + S-Adenosyl-homocysteine + Vitamin K1  (cytosol)

2. S-adenosylmethione:2-demthylmenaquinole methyltransferase (menaquinone 8), EC 2.1.1.163
   S-Adenosyl-L-methionine + 2-Demethylmenaquinol 8 → H+ + S-Adenosyl-homocysteine + Menaquinol 8  (cytosol)

3. RXN-9220, EC 2.1.1.163
   S-Adenosyl-L-methionine + 2-[(2E,6E,10E,14E,18E)-3,7,11,15,19,23-hexamethyltetracosa-2,6,10,14,18,22-hexaen-1-yl]naphthalene-1,4-diol → H+ + S-Adenosyl-homocysteine + Menaquinol6  (cytosol)

Subsystem: menaquinol-9 biosynthesis